Pathway: Nitrogen cycle - Roseateles sp. DAIF2
KEGG pathway kia01310
Organism: Roseateles sp. DAIF2 (Prokaryotes > Bacteria > Betaproteobacteria > Roseateles)
The steps and any description are KEGG's general ones. This genome's genes are matched to them by orthology.
Class: Pathway map

## Assimilatory nitrate reduction, nitrate => ammonia (module M00531, complete in this genome)
Step 1: Nitrate => Nitrite. Nitrite + Acceptor + H2O <=> Nitrate + Reduced acceptor (R00798, EC 1.7.99.-). Catalysed by nitrate reductase / nitrite oxidoreductase, alpha subunit: G8A07_14615; nitrate reductase / nitrite oxidoreductase, beta subunit: narH (G8A07_14610); assimilatory nitrate reductase catalytic subunit: G8A07_24240; nitrate reductase gamma subunit: narI (G8A07_14600).
Step 2: Nitrite => Ammonia. Ammonia + 3 NAD+ + 2 H2O <=> Nitrite + 3 NADH + 3 H+ (R00787, EC 1.7.1.4). Catalysed by nitrite reductase [NAD(P)H] small subunit: nirD (G8A07_24245); nitrite reductase [NAD(P)H] large subunit: G8A07_24250. Alternatively: Ammonia + 3 NADP+ + 2 H2O <=> Nitrite + 3 NADPH + 3 H+ (R00789, EC 1.7.1.4). Catalysed by nitrite reductase [NAD(P)H] small subunit: nirD; nitrite reductase [NAD(P)H] large subunit: G8A07_24250.

## Denitrification, nitrate => nitrogen (module M00529, partly present)
Step 1: Nitrate => Nitrite. Reaction R00798 (G8A07_14615, narH, G8A07_24240, narI), as in step 1 of module M00531.
Step 2: Nitrite => Nitric oxide. Reaction R00783 or R00785. No gene is listed for this step.
Step 3: Nitric oxide => Nitrous oxide. 2 Nitric oxide + 2 Ferrocytochrome c + 2 H+ <=> Nitrous oxide + 2 Ferricytochrome c + H2O (R00294, EC 1.7.2.5). Catalysed by nitric oxide reductase subunit B: G8A07_14520.
Step 4: Nitrous oxide => Nitrogen. Nitrogen + 2 Ferricytochrome c + H2O <=> Nitrous oxide + 2 Ferrocytochrome c + 2 H+ (R02804, EC 1.7.2.4). Catalysed by nitrous-oxide reductase: G8A07_14475.

## Further reactions
  Nitrate => Nitrite. Nitrate + Hydroquinone <=> Nitrite + Quinone + H2O (R09497, EC 1.7.5.1). Catalysed by nitrate reductase / nitrite oxidoreductase, alpha subunit: G8A07_14615; nitrate reductase / nitrite oxidoreductase, beta subunit: narH; nitrate reductase gamma subunit: narI.

## Modules complete in this genome
  Assimilatory nitrate reduction, nitrate => ammonia (M00531)
